A KEGG organism pathway
Organism: Lachnospiraceae bacterium JLR.KK008 (Prokaryotes > Bacteria > Clostridia > unclassified Lachnospiraceae)
Derived from the reference map by orthology, which does not show that the pathway is active here.
Only part of this genome's gene assignments is listed here.

[Reaction sequence 1 (genes listed for only part of it)]
1. 5-Phospho-alpha-D-ribose 1-diphosphate <=> 1-(5-Phospho-D-ribosyl)-ATP. 1-(5-Phospho-D-ribosyl)-ATP + Diphosphate <=> ATP + 5-Phospho-alpha-D-ribose 1-diphosphate (R01071, EC 2.4.2.17). Catalysed by ATP phosphoribosyltransferase: hisG (V1224_08495); ATP phosphoribosyltransferase regulatory subunit: hisZ (V1224_08490).
2. 1-(5-Phospho-D-ribosyl)-ATP => Phosphoribosyl-AMP. Reaction R04035.
3. Phosphoribosyl-AMP => 5-(5-Phospho-D-ribosylaminoformimino)-1-(5-phosphoribosyl)-imidazole-4-carboxamide. Reaction R04037.
4. 5-(5-Phospho-D-ribosylaminoformimino)-1-(5-phosphoribosyl)-imidazole-4-carboxamide <=> N-(5'-Phospho-D-1'-ribulosylformimino)-5-amino-1-(5''-phospho-D-ribosyl)-4-imidazolecarboxamide (R04640, EC 5.3.1.16). Catalysed by phosphoribosylformimino-5-aminoimidazole carboxamide ribotide isomerase: hisA (V1224_05390).
5. N-(5'-Phospho-D-1'-ribulosylformimino)-5-amino-1-(5''-phospho-D-ribosyl)-4-imidazolecarboxamide => D-erythro-1-(Imidazol-4-yl)glycerol 3-phosphate. N-(5'-Phospho-D-1'-ribulosylformimino)-5-amino-1-(5''-phospho-D-ribosyl)-4-imidazolecarboxamide + L-Glutamine <=> D-erythro-1-(Imidazol-4-yl)glycerol 3-phosphate + 1-(5'-Phosphoribosyl)-5-amino-4-imidazolecarboxamide + L-Glutamate (R04558, EC 4.3.2.10). Catalysed by imidazole glycerol-phosphate synthase subunit HisF: hisF (V1224_07165), hisIE (V1224_08505); imidazole glycerol-phosphate synthase subunit HisH: hisH (V1224_07160).
6. D-erythro-1-(Imidazol-4-yl)glycerol 3-phosphate => 3-(Imidazol-4-yl)-2-oxopropyl phosphate. D-erythro-1-(Imidazol-4-yl)glycerol 3-phosphate <=> 3-(Imidazol-4-yl)-2-oxopropyl phosphate + H2O (R03457, EC 4.2.1.19). Catalysed by imidazoleglycerol-phosphate dehydratase: hisB (V1224_07385).
7. 3-(Imidazol-4-yl)-2-oxopropyl phosphate <=> L-Histidinol phosphate. L-Histidinol phosphate + 2-Oxoglutarate <=> 3-(Imidazol-4-yl)-2-oxopropyl phosphate + L-Glutamate (R03243, EC 2.6.1.9). Catalysed by histidinol-phosphate aminotransferase: hisC (V1224_03075).
8. L-Histidinol phosphate => L-Histidinol. Reaction R03013.
9. L-Histidinol => L-Histidinal. L-Histidinol + NAD+ <=> L-Histidinal + NADH + H+ (R03012, EC 1.1.1.23). Catalysed by histidinol dehydrogenase: hisD (V1224_08500).
10. L-Histidinal => L-Histidine. L-Histidinal + H2O + NAD+ <=> L-Histidine + NADH + H+ (R01163, EC 1.1.1.23). Catalysed by histidinol dehydrogenase: hisD.

Name of this pathway: Histidine metabolism - Lachnospiraceae bacterium JLR.KK008
KEGG pathway lbp00340
Class: Metabolism > Amino acid metabolism
